pyrimidine deoxyribonucleotides de novo biosynthesis I in an organism or community that the file does not name
Subsystem of Rectum.out.p_ctg.gfa.seq.fa.len.circular.fa.179 (ParkinsonLab/ChickenGIT_modeling), a genome-scale metabolic model of an organism or community that the file does not name. It holds 3 reactions and 3 genes.

1. ATP phosphohydrolase (protein-secreting), EC 7.6.2.2, 3.6.3.44
   H2O + ATP -> Phosphate + H+ + ADP  (cytosol)
   Genes: Rectum_out_p_ctg_gfa_seq_fa_len_circular_129706_128996 or Rectum_out_p_ctg_gfa_seq_fa_len_circular_1623847_1622102

2. 5,10-Methylenetetrahydrofolate:dUMP C-methyltransferase, EC 2.1.1.45
   5-10-Methylenetetrahydrofolate + dUMP -> Dihydrofolate + dTMP  (cytosol)
   Genes: Rectum_out_p_ctg_gfa_seq_fa_len_circular_1098665_1099492

3. TMDSf, EC 2.1.1.45
   5-10-Methylenetetrahydrofolate + dUMP + FMNH2 <-> H+ + Tetrahydrofolate + dTMP + FMN  (cytosol)
   Genes: Rectum_out_p_ctg_gfa_seq_fa_len_circular_1098665_1099492